AGORA2 Burkholderia cenocepacia AU 1054, a genome-scale metabolic model of Burkholderia cenocepacia AU 1054: subsystems with one or two reactions

- 10-Deoxymethymycin + H+ + NADPH + O2 → H2O + Methymycin + NADP+ in the cytosol. 10-deoxymethymycin,reduced ferredoxin:oxygen oxidoreductase (methymycin-forming), encoded by WP_011548711.1.
- 10-Deoxymethymycin + H+ + NADPH + O2 → H2O + NADP+ + Neomethymycin in the cytosol. 10-deoxymethymycin,reduced ferredoxin:oxygen oxidoreductase (neomethymycin-forming), encoded by WP_011548711.1.
Subsystem: Biosynthesis of 12-, 14- and 16-membered macrolides

- 1-Hydroxy-2-naphthoate + 2 H+ + NADH + O2 → 1,2-Naphthalenediol + CO2 + H2O + NAD+ in the cytosol. Salicylate hydroxylase (EC 1.14.13.1), encoded by BCEN_RS21465 or WP_011547916.1 or BCEN_RS07385.
- H+ + NADH + O2 + Salicylic acid, o-Hydroxybenzoic acid → Catechol + CO2 + H2O + NAD+ in the cytosol. salicylate,NADH:oxygen oxidoreductase (1-hydroxylating, decarboxylating) (EC 1.14.13.1), encoded by BCEN_RS21465 or WP_011547916.1 or BCEN_RS07385.
Subsystem: Polycyclic aromatic hydrocarbon degradation

- ATP + Dimethylallyl diphosphate + H+ ⇌ Isopentenyladenosine-5-triphosphate + Diphosphate in the cytosol. 2-Isopentenyl-diphosphate:ATP delta2-isopentenyltransferase, encoded by BCEN_RS04045 or WP_050768784.1.
- ADP + Dimethylallyl diphosphate + H+ ⇌ Isopnetenyladenosine-5-diphosphate + Diphosphate in the cytosol. 2-Isopentenyl-diphosphate:ADP delta2-isopentenyltransferase, encoded by WP_050768784.1 or BCEN_RS04045.
Subsystem: Zeatin biosynthesis

- 3-Fluorocatechol + O2 ⇌ 2-Fluoro-cis,cis-muconate + 2 H+ in the cytosol. 3-fluorocatechol:oxygen 1,2-oxidoreductase, encoded by WP_011545513.1 or BCEN_RS06455 or BCEN_RS22800 or WP_011548242.1.
- 4-Fluorocatechol + O2 ⇌ 3-Fluoro-cis,cis-muconate + 2 H+ in the cytosol. 4-fluorocatechol:oxygen 1,2-oxidoreductase, encoded by BCEN_RS06455 or WP_011545513.1 or WP_011548242.1 or BCEN_RS22800.
Subsystem: Fluorobenzoate degradation

- (Hydroxymethylphenyl)succinyl-CoA + NAD+ ⇌ Benzoylsuccinyl-CoA + H+ + NADH in the cytosol. (3S)-3-Hydroxyacyl-CoA:NAD+ oxidoreductase, encoded by WP_011547584.1 or BCEN_RS30530 or WP_011694395.1 or WP_011549623.1 or BCEN_RS03880 or BCEN_RS16540 or WP_011545060.1 or BCEN_RS10490 or WP_011546296.1 or BCEN_RS11285 or BCEN_RS07925.
- 4-Methylmuconolactone ⇌ 3-Methylmuconolactone in the cytosol. 4-Carboxymethyl-4-methylbut-2-en-1,4-olide methylmutase, encoded by purE [WP_006477946.1].
Subsystem: Toluene degradation

- 3-hydroxypropanoyl-CoA(4-) ⇌ H2O + acryloyl-CoA(4-) in the cytosol. 3-Hydroxypropionyl-CoA hydro-lyase, encoded by (WP_011546322.1 or WP_041489510.1 or WP_011548529.1 or WP_011546952.1 or WP_011548919.1 or WP_011545807.1 or BCEN_RS26435 or BCEN_RS24295 or BCEN_RS11440 or BCEN_RS10490 or BCEN_RS21295 or WP_011546180.1 or BCEN_RS10480 or WP_011547586.1 or BCEN_RS30530 or BCEN_RS26425 or BCEN_RS02240 or WP_011547206.1 or WP_011547205.1 or WP_011548532.1 or WP_011546522.1 or BLS50_RS20245 [WP_027811768.1] or BCEN_RS11285 or BCEN_RS05340 or BCEN_RS24280) or (BCEN_RS00875 or WP_011544576.1).
- 3-hydroxypropanoyl-CoA(4-) + ADP + phosphate ⇌ 3-hydroxypropionate + ATP + CoA in the cytosol. 3-Hydroxypropionyl-CoA Synthatase, encoded by WP_041489299.1 or BCEN_RS16990.
Subsystem: Carbon fixation pathways in prokaryotes

- Apigenin 7-O-beta-D-glucoside + UDP-apiose ⇌ Apigenin 7-O-[beta-D-apiosyl-(1->2)-beta-D-glucoside] + H+ + UDP in the cytosol. UDP-apiose:apigenin 7-O-beta-D-glucoside 2-O-beta-D-apiofuranosyltransferase, encoded by BCEN_RS01185.
Subsystem: Plant polysaccharide degradation

- (2-Aminoethyl)phosphonate + Pyruvate → L-alanine + Phosphonoacetaldehyde in the cytosol. 2 aminoethylphosphonate pyruvate transaminase (EC 2.6.1.37), encoded by BCEN_RS21090 or BCEN_RS15285.
- H2O + Phosphonoacetate ⇌ Acetate + phosphate in the cytosol. Phosphonoacetate phosphonohydrolase, encoded by WP_011546901.1 or BCEN_RS15310 or WP_041489332.1.
Subsystem: Phosphonate and phosphinate metabolism

- Acyl coenzyme A + 1-Alkenylglycerophosphocholine ⇌ Choline plasmalogen + CoA + H+ in the cytosol. Acyl-CoA:1-O-alk-1-enyl-glycero-3-phosphocholine 2-O-acyltransferase, encoded by WP_011548748.1.
Subsystem: Ether lipid metabolism

- dTDP-3-oxo-4,6-dideoxy-D-glucose + L-glutamate ⇌ 2-Oxoglutarate + dTDP-3-amino-3,4,6-trideoxy-D-glucose in the cytosol. dTDP-3-amino-3,4,6-trideoxy-D-glucose:2-oxoglutarate aminotransferase, encoded by WP_011546002.1.
Subsystem: Polyketide sugar unit biosynthesis

- cis-beta-D-Glucosyl-2-hydroxycinnamate + H2O → cis-2-coumarate + D-glucose + H+ in the cytosol. Beta-D-Glucosyl-2-Coumarinate Glucohydrolase (EC 3.2.1.21), encoded by WP_011547860.1 or BCEN_RS20645.
Subsystem: Stilbene, coumarine and lignin synthesis

- Biphenyl-2,3-diol + O2 ⇌ 2,6-Dioxo-6-phenylhexa-3-enoate + H+ in the cytosol. Biphenyl-2,3-diol:oxygen 1,2-oxidoreductase (decyclizing), encoded by BCEN_RS32110.
Subsystem: Dioxin degradation

- (3S)-Citryl-CoA ⇌ Acetyl-CoA + H+ + Oxaloacetate in the cytosol. (3S)-citryl-CoA oxaloacetate-lyase (acetyl-CoA-forming), encoded by WP_011549633.1 or BCEN_RS01330.
Subsystem: C5-branched dibasic acid metabolism

- Caffeoyl-CoA + Quinate ⇌ Chlorogenate + CoA + H+ in the cytosol. Caffeoyl-CoA:quinate O-(hydroxycinnamoyl)transferase, encoded by BCEN_RS19240.
Subsystem: Caffeine metabolism

- 2 Ferrocytochrome C + Hydrogen peroxide + 2 H+ → 2 Ferricytochrome c + 2 H2O in the cytosol. Cytochrome c peroxidase (EC 1.11.1.5), encoded by WP_011545184.1 or WP_011547746.1.
- H2O + Diphosphate → H+ + 2 phosphate in the cytosol. Inorganic Diphosphatase (EC 3.6.1.1), encoded by ppa [WP_006489643.1] or BCEN_RS08975.
Subsystem: Oxidative phosphorylation

- Cyanoglucoside + H2O ⇌ Cyanohydrin + D-glucose in the cytosol. Cyanoglycoside glucohydrolase, encoded by WP_011547860.1 or BCEN_RS20645.
- (Z)-Phenylacetaldehyde oxime ⇌ Benzyl cyanide + H2O in the cytosol. (Z)-phenylacetaldehyde-oxime hydro-lyase, encoded by BCEN_RS21290 or WP_011547986.1 or BCEN_RS29840 or WP_011549524.1.
Subsystem: Cyanoamino acid metabolism

- ATP + Ammonium + Peptide diphthine ⇌ ADP + H+ + Peptide diphthamide + phosphate in the cytosol. Diphthine:ammonia ligase (ADP-forming), encoded by WP_011545936.1.
Subsystem: Diphthamide synthesis

- 2,6-Dihydroxypseudooxynicotine + H2O ⇌ 2,6-Dihydroxypyridine + 4-Methylaminobutyrate + H+ in the cytosol. 2,6-dihydroxypseudooxynicotine hydrolase, encoded by BCEN_RS05770 or BCEN_RS05860.
Subsystem: Nicotine degradation

- 2-Oxoglutarate + Gibberellin A9 + O2 ⇌ CO2 + Gibberellin A4 + Succinate in the cytosol. (Gibberellin-9),2-oxoglutarate:oxygen oxidoreductase (3beta-hydroxylating), encoded by WP_011545455.1.
- 2-Oxoglutarate + Gibberellin 20 + O2 → CO2 + Gibberellin 1 + Succinate in the cytosol. (Gibberellin-20),2-oxoglutarate:oxygen oxidoreductase (3beta-hydroxylating), encoded by WP_011545455.1.
Subsystem: Diterpenoid biosynthesis

- H2O + Lactulose → D-Fructose + D-Galactose in the cytosol. B-galactosidase (Lactulose), encoded by 331271.8.5068_16.peg or 331271.8.5391_16.peg.
Subsystem: Heparan sulfate degradation

- D-glucurono-6,3-lactone + 2 H2O + NAD+ → D-glucarate(2-) + 3 H+ + NADH in the cytosol. D-Glucuronolactone:NAD+ Oxidoreductase (EC 1.2.1.3), encoded by BCEN_RS15185.
Subsystem: Vitamin C metabolism

- L-Glutamyl-tRNA(Glu) + H+ + NADPH → L-Glutamate 1-semialdehyde + NADP+ + tRNA (Glu) in the cytosol. glutamyl-tRNA reductase (EC 1.2.1.70), encoded by WP_011546547.1 or BCEN_RS12935.
- ATP + L-glutamate + tRNA (Glu) → AMP + L-Glutamyl-tRNA(Glu) + Diphosphate in the cytosol. Glutamyl-tRNA synthetase (EC 6.1.1.17), encoded by BCEN_RS29720.
Subsystem: tRNA Charging

- GTP + H2O → 7,8-dihydroneopterin 3-triphosphate(4-) + Formate + H+ in the cytosol. GTP Cyclohydrolase I (EC 3.5.4.16), encoded by 331271.8.3165_2.peg or 331271.8.4679_2.peg or 331271.8.5304_1.peg.
- 4a-hydroxytetrahydrobiopterin → 6,7-dihydrobiopterin + H2O in the cytosol. Tetrahydrobiopterin-4A-Carbinolamine Dehydratase, encoded by BCEN_RS14840.
Subsystem: Tetrahydrobiopterin metabolism

- 2-Hydroxy-6-oxo-7-methylocta-2,4-dienoate + H2O ⇌ H+ + Isobutyrate, 2-Methylpropanoate + 2-Oxopent-4-enoate in the cytosol. 2-Hydroxy-6-oxo-7-methylocta-2,4-dienoate acylhydrolase, encoded by BCEN_RS05860 or BCEN_RS05770.
- Acetate + H+ + 2-Oxopent-4-enoate ⇌ 2-Hydroxy-6-oxo-hept-2,4-dienoate + H2O in the cytosol. 2-hydroxymuconic semi-aldehyde (m-xylene), encoded by BCEN_RS05860 or BCEN_RS05770.
Subsystem: Xylene degradation

- gibberellin A1(1-) + H2O → GA2 + D-Galactose in the cytosol. Beta-Galactosidase (EC 3.2.1.23), encoded by WP_011548786.1 or WP_011548499.1.
Subsystem: Glycosphingolipid metabolism

- 5(S)-HPETE(1-) + 2 Reduced glutathione → 5(S)-HETE + Oxidized glutathione + H2O in the cytosol. Glutathione Peroxidase (EC 1.11.1.9), encoded by BLS50_RS14755 [WP_011549528.1].
Subsystem: Arachidonic acid metabolism

- H2O + Isochorismate → 2,3-Dihydro-2,3-dihydroxybenzoate + Pyruvate in the cytosol. isochorismatase (EC 3.3.2.1), encoded by WP_011546095.1 or BCEN_RS18990 or WP_011547566.1 or BCEN_RS12915 or BCEN_RS18045.
Subsystem: Biosynthesis of siderophore group nonribosomal peptides

- Protein serine ⇌ [Protein]-D-serine in the cytosol. [Protein]-L-serine epimerase, encoded by BCEN_RS29010 or WP_011549401.1.
- ATP + Protein histidine → ADP + H+ + Protein N-pros-phosphohistidine in the cytosol. ATP:protein-L-histidine N(pi)-phosphotransferase, encoded by BCEN_RS17415 or WP_011547280.1.
Subsystem: Histone phosphorylation

- H2O + N-Methyl-2-oxoglutaramate ⇌ 2-Oxoglutarate + methylammonium in the cytosol. N-Methyl-2-oxoglutaramate methylamidohydrolase, encoded by WP_011547441.1 or WP_011544864.1 or WP_011694817.1 or WP_011548513.1 or WP_011547794.1.
- p-Hydroxyphenylethanolamine ⇌ (4-hydroxyphenyl)acetaldehyde + Ammonium in the cytosol. Octopamine hydro-lyase (deaminating), encoded by WP_011548658.1 or BCEN_RS31675 or WP_011549800.1.
Subsystem: Primary amine metabolism

- N-methylputrescinium(2+) + O2 → 1-methylpyrrolinium + Hydrogen peroxide + Ammonium in the cytosol. N-Methylputrescine:Oxygen Oxidoreductase (Deaminating) (EC 1.4.3.6), encoded by BCEN_RS24905.
Subsystem: Alkaloid synthesis

- Ornithine ⇌ D-ornithinium(1+) in the cytosol. Ornithine racemase, encoded by BCEN_RS30530 or BCEN_RS11285.
Subsystem: D-Arginine and D-ornithine metabolism

- ATP + CoA + H+ + oxalate(2-) ⇌ AMP + oxalyl-CoA + Diphosphate in the cytosol. Oxalate:CoA ligase (AMP-forming) (EC 6.2.1.8), encoded by BCEN_RS09135 or BCEN_RS02940.
Subsystem: Oxalate metabolism

- H2O + pantetheine → cysteaminium + (R)-Pantothenate in the cytosol. (R)-Pantetheine Amidohydrolase (EC 3.5.1.92), encoded by WP_041489175.1 or BCEN_RS03515.
Subsystem: CoA catabolism

- 1,2-Dehydroreticulinium + NADPH ⇌ NADP+ + (R)-Reticuline in the cytosol. (R)-reticuline:NADP+ oxidoreductase, encoded by BLS50_RS11690 [WP_006477993.1] or WP_011549044.1 or WP_011545147.1.
- S-Adenosyl-L-methionine + Phospholipid olefinic fatty acid ⇌ S-Adenosyl-L-homocysteine + H+ + Phospholipid methylene fatty acid in the cytosol. S-Adenosyl-L-methionine:unsaturated-phospholipid methyltransferase, encoded by BCEN_RS26975 or BCEN_RS10550.
Subsystem: Isoquinoline alkaloid biosynthesis

- H2O + Sedoheptulose 1,7-bisphosphate → phosphate + Sedoheptulose 7-phosphate in the cytosol. Sedoheptulose 1,7-bisphosphate 1-phosphohydrolase, encoded by BCEN_RS10405 or BLS50_RS30660 [WP_011545589.1].
Subsystem: Carbon fixation in photosynthetic organisms

- H2O + Se-Adenosylselenohomocysteine → Adenosine + Selenohomocysteine in the cytosol. Se-Adenosylselenohomocysteine Hydrolase (EC 3.3.1.1), encoded by WP_011547566.1 or BCEN_RS12915 or BCEN_RS18045 or BCEN_RS18990 or WP_011546095.1.
- ATP + H2O + Selenide → AMP + phosphate + Selenophosphate in the cytosol. Selenophosphate Synthase (EC 2.7.9.3), encoded by BCEN_RS15000.
Subsystem: Selenoamino acid metabolism